One subsystem of YL2 (AGStecher/OMM12-Resource), a genome-scale metabolic model of Bifidobacterium animalis: 4 reactions and 1 gene.

1. 10-Formyltetrahydrofolate:L-glutamate ligase (ADP-forming), EC 6.3.2.17
   ATP + L-Glutamate + 10-Formyltetrahydrofolate -> H+ + ADP + Phosphate + 10-Formyl-THF-L-glutamate  (cytosol)
   Genes: QQQ89897_1

2. 2-amino-4-hydroxy-6-hydroxymethyl-7,8-dihydropteridine:4-aminobenzoate 2-amino-4-hydroxydihydropteridine-6-methenyltransferase, EC 2.5.1.15
   ABEE + 6-hydroxymethyl dihydropterin -> H2O + Dihydropteroate  (cytosol)

3. 7,8-dihydropteroate:L-glutamate ligase (ADP-forming), EC 6.3.2.17
   ATP + L-Glutamate + Dihydropteroate -> H+ + ADP + Phosphate + Dihydrofolate  (cytosol)
   Genes: QQQ89897_1

4. 2-amino-4-hydroxy-6-hydroxymethyl-7,8-dihydropteridine-diphosphate:4-aminobenzoate 2-amino-4-hydroxydihydropteridine-6-methenyltransferase, EC 2.5.1.15
   ABEE + 2-Amino-4-hydroxy-6-hydroxymethyl-7-8-dihydropteridinediphosphate -> H+ + PPi + Dihydropteroate  (cytosol)

Subsystem: tetrahydrofolate biosynthesis II